Miscellaneous in Campylobacter coli 67 8
Subsystem of AGORA2 Campylobacter coli 67 8, a genome-scale metabolic model of Campylobacter coli 67 8, version 2.01. It holds 9 reactions and 8 genes.

1. ADP:alpha-D-aldose-1-phosphate adenylyltransferase
   ADP + beta-L-Aldose 1-phosphate <=> ADP-aldose + hydrogenphosphate  (cytosol)
   Genes: FOC43_RS08125 [WP_002781410.1]

2. cyclic 2,3-diphosphoglycerate synthase
   2,3-bisphosphonato-D-glycerate(5-) + ATP + proton <=> ADP + Cyclic 2,3-bisphospho-D-glycerate + hydrogenphosphate  (cytosol)
   Genes: CCO7_RS04515

3. Carboxylic Acid Dissociation, EC 4.2.1.1
   Carbon dioxide + Water <=> proton + Bicarbonate  (cytosol)
   Genes: FOC43_RS06325 [WP_002777974.1] or CCO7_RS03325

4. Aminoacyl-tRNA Aminoacylhydrolase, EC 3.1.1.29
   N-Substituted-Aminoacyl-tRNA + Water => N-Substituted-Amino-Acid + tRNA  (cytosol)
   Genes: CCO7_RS02605

5. alcohol:NAD+ oxidoreductase
   2-Hydroxymethylnaphthalene + Nicotinamide adenine dinucleotide <=> 2-Naphthaldehyde + proton + Nicotinamide adenine dinucleotide - reduced  (cytosol)
   Genes: CCO7_RS00115 or WP_002813227.1

6. alcohol:NAD+ oxidoreductase
   1-Hydroxymethylnaphthalene + Nicotinamide adenine dinucleotide <=> 1-Naphthaldehyde + proton + Nicotinamide adenine dinucleotide - reduced  (cytosol)
   Genes: WP_002813227.1 or CCO7_RS00115

7. primary_alcohol:NAD+ oxidoreductase
   Primary alcohol + Nicotinamide adenine dinucleotide <=> Aldehyde + proton + Nicotinamide adenine dinucleotide - reduced  (cytosol)
   Genes: WP_002813227.1 or CCO7_RS00115

8. Peroxidase (Multiple Substrates), EC 1.11.1.21, 1.11.1.6, 1.11.1.7
   Hydrogen peroxide + methanol => formaldehyde + 2 Water  (cytosol)
   Genes: FOC43_RS05790 [WP_002778213.1]

9. Secondary_alcohol:NAD+ oxidoreductase
   Secondary alcohol + Nicotinamide adenine dinucleotide <=> proton + Ketone + Nicotinamide adenine dinucleotide - reduced  (cytosol)
   Genes: CCO7_RS00115 or WP_002813227.1